A KEGG organism pathway
Organism: Niallia sp. Kr1 (Prokaryotes > Bacteria > Bacilli > Niallia)
Derived from the reference map by orthology, which does not show that the pathway is active here.
Only part of this genome's gene assignments is listed here.

[Reactions]
- Orotate + 5-Phospho-alpha-D-ribose 1-diphosphate <=> Orotidine 5'-phosphate. Orotidine 5'-phosphate + Diphosphate <=> Orotate + 5-Phospho-alpha-D-ribose 1-diphosphate (R01870, EC 2.4.2.10). Catalysed by orotate phosphoribosyltransferase: pyrE (Q5760_16415).
- dTMP => dTDP. ATP + dTMP <=> ADP + dTDP (R02094, EC 2.7.4.9). Catalysed by dTMP kinase: tmk (Q5760_00175).
- UMP <=> UDP. ATP + UMP <=> ADP + UDP (R00158, EC 2.7.4.22). Catalysed by uridylate kinase: pyrH (Q5760_15975).
- Uracil => UMP. UMP + Diphosphate <=> Uracil + 5-Phospho-alpha-D-ribose 1-diphosphate (R00966, EC 2.4.2.9). Catalysed by uracil phosphoribosyltransferase: upp (Q5760_24425).
- dUMP => dUDP. ATP + dUMP <=> ADP + dUDP (R02098, EC 2.7.4.9). Catalysed by dTMP kinase: tmk.

Name of this pathway: Pyrimidine metabolism - Niallia sp. Kr1
KEGG pathway niak00240
Class: Metabolism > Nucleotide metabolism
